One subsystem of blankName (saracardoso/Metabolic_Models), a genome-scale metabolic model of Homo sapiens: 21 reactions and 474 genes.

- cocaine + H2O → benzoate + ecgonine-methyl ester + H+ in the cytosol. MAR08643 (EC 3.1.1.1, 3.1.1.84, 3.1.1.56), encoded by CES5A or CES3 or CES2 or CES1. Closed in the default model.
- cocaine + H2O → benzoate + ecgonine-methyl ester + H+ in the endoplasmic reticulum. MAR08645 (EC 3.1.1.84), encoded by CES2.
- H2O + isomaltose → 2 glucose in the extracellular. MAR09465 (EC 3.2.1.10), encoded by SI. PMID 17194452. Closed in the default model.
- hippurate + SAM → H+ + O-methylhippurate + SAH in the cytosol. MAR09474 (EC 2.1.1.6), encoded by COMT or LRRC51 or TOMT. PMID 4436409. Closed in the default model.
- 2 H2O + kinetensin → kinetensin 1-3 + kinetensin 4-8 + leucine in the extracellular. MAR09483 (EC 3.4.21.59), encoded by TPSD1 or TPSAB1 or TPSB2. PMID 1800960. Closed in the default model.
- GTP + L-hydroxylysine ⇌ GDP + 5-Phosphonooxy-L-lysine in the cytosol. MAR09801 (EC 2.7.1.81), encoded by HYKK.
- H2O + 5-Phosphonooxy-L-lysine → 2-aminoadipate 6-semialdehyde + H+ + NH3 + Pi in the cytosol. MAR09807 (EC 4.2.3.134), encoded by PHYKPL.
- H2O + lactose-6-phosphate → lactose + Pi in the extracellular. MAR09556 (EC 3.2.1.23), encoded by LCT and GLB1L and GLB1 and TMPPE. PMID 3109378. Closed in the default model.
- H2O + retinyl palmitate → H+ + palmitate + retinol in the extracellular. MAR09561, encoded by CLPS. PMID 10769148, 8017323.
- gamma-glutamyl-beta-cyanoalanine + H2O → glutamate + H+ + L-3-cyanoalanine in the extracellular. MAR09571 (EC 2.3.2.2), encoded by GGT5 or GGT1 or GGTLC2 or GGT7 or GGT2P or GGT6 or GGTLC3. PMID 1968061. Closed in the default model.
- glutamate + 2 H+ + L-3-cyanoalanine → CO2 + gamma-glutamyl-3-aminopropiononitrile + H2O in the extracellular. MAR09572 (EC 2.3.2.2), encoded by GGT5 or GGT1 or GGTLC2 or GGT7 or GGT2P or GGT6 or GGTLC3. PMID 1968061. Closed in the default model.
- ATP + 2 D-alanine → ADP + H+ + Pi + D-alanyl-D-alanine in the cytosol. Formation of Alanylalanine (EC 6.3.2.4), no gene assigned. Closed in the default model.
- H2O + D-alanyl-D-alanine ⇌ 2 alanine in the cytosol. Hydrolysis of Alanylalanine, encoded by CNDP2 or CNDP1. PMID 6993048, 4652039, 4919261, 20178671, 12473676.
- 2 [phosphorylase B] + 4 ATP → [phosphorylase A] + 4 ADP in the cytosol. MAR09488 (EC 2.7.11.19), encoded by (PHKA1 and PHKB and PHKG1) or PHKA2 or CALM2 or PHKG2 or CALM3 or CALM1. Closed in the default model.
- [phosphorylase A] + 4 H2O → 2 [phosphorylase B] + 4 H+ + 4 Pi in the cytosol. MAR09489 (EC 3.1.3.17), no gene assigned. Closed in the default model.
- MAM00190c + ATP → [myosin light chain]-phosphate + ADP in the cytosol. MAR09493 (EC 2.7.11.18), encoded by MYLK or MYLK2 or OBSL1 or MYLK3 or MYLK4. Closed in the default model.
- [myosin light chain]-phosphate + H2O → MAM00190c + H+ + Pi in the cytosol. MAR09494 (EC 3.1.3.53), no gene assigned. Closed in the default model.
- [pyruvate dehydrogenase (acetyl transferring)]-phosphate + H2O → [pyruvate dehydrogenase (acetyl transferring)] + Pi in the cytosol. MAR09516 (EC 3.1.3.43), encoded by PDP1 or PDP2. Closed in the default model.
- [pyruvate dehydrogenase (acetyl transferring)] + ATP → [pyruvate dehydrogenase (acetyl transferring)]-phosphate + ADP + H+ in the cytosol. MAR09517 (EC 2.7.11.2), encoded by PDK4 or PDK2 or PDK3 or PDK1. Closed in the default model.
- [protein] + ATP → ADP + phosphoprotein in the cytosol. MAR09577 (EC 2.7.11.1, 2.7.11.8, 2.7.11.9, 2.7.11.10, 2.7.11.11, 2.7.11.12, 2.7.11.13, 2.7.11.17, 2.7.11.21, 2.7.11.22, 2.7.11.24, 2.7.11.25, 2.7.11.30, 2.7.12.1, 2.7.12.2), encoded by (TGFBR1 and TGFBR2) or (IKBKB and CHUK) or (TRPM7 and TRPM6) or (CSNK2A2 and CSNK2A1) or (CDK8 and CDK19) or (RAF1 and BRAF) or CAMKK1 or PRKAR2B or MAP3K14 or MAP3K9 or CDKL3 or MARK4 or CDKL5 or CAMK1G or CDK11A or DYRK4 or MAP4K3 or MAP4K5 or CLK1 or PRKCH or VRK2 or MAP2K3 or DAPK2 or TRIO or MAPK9 or EIF2AK2 or CDK14 or CAMK2B or RIOK2 or CDK17 or WNK1 or HIPK2 or PKN2 or MAP2K4 or SLK or PRKCQ or CDK13 or PRKCZ or ROCK1 or MAST4 or MAPK6 or TESK2 or CSNK2A2 or CAMK2A or MAP4K4 or RPS6KA2 or MYO3B or PRKACA or RPS6KA6 or SPEG or MARK2 or STK10 or MAP3K13 or NUAK1 or MARK3 or MAP2K7 or PAK3 or ARAF or MKNK1 or MOK or STK17B or ULK2 or MAP3K4 or MAST2 or EIF2AK1 or NLK or AURKA or MAPKAPK5 or IRAK3 or MAP3K20 or MAP3K1 or MYO3A or SRPK1 or CDC7 or MAST3 or MKNK2 or MAPK1 or CDKL1 or VRK1 or RPS6KA5 or SGK2 or STK4 or CSNK2A1 or PAK5 or RIOK3 or PIM2 or CDK16 or STK24 or MAPK3 or SGK3 or RIPK2 or STK3 or MAP4K1 or DMPK or VRK3 or AURKC or DYRK1B or AKT2 or PRKD2 or MAST1 or CDK6 or PRKAG2 or LIMK1 or TESK1 or MAPK8 or BMPR1A or MAP3K8 or RPS6KB1 or PRKAR1A or MAP2K6 or MAPK10 or HIPK3 or CAMKK2 or MAK or MAPK14 or STK38 or CILK1 or PRP4K or TTK or CERT1 or CLK4 or CSNK1A1 or PRKAR2A or NEK11 or MAPKAPK3 or ACVR2B or NEK4 or ACVR1 or STK16 or PASK or STK25 or PRKD3 or AAK1 or MARK1 or AKT3 or CDK18 or NEK2 or RPS6KA1 or STK11 or SGK1 or NEK6 or NEK9 or MASTL or ACVR2A or CIT or PKN1 or CDK2 or ACVR1C or RIOK1 or GTF2F1 or STK35 or WNK4 or PRKCG or MAP2K2 or DYRK2 or PKMYT1 or EIF2AK4 or RIPK3 or PRKCSH or STK33 or PAK4 or MAP3K10 or PNCK or LATS1 or PRKAB2 or PRKAA1 or DSTYK or DCLK1 or CSNK1G2 or CDK7 or IRAK2 or CAMK1 or ROCK2 or ERN2 or STK26 or TAOK3 or SRPK2 or MAP3K7 or AMHR2 or CDK4 or ACVR1B or NEK3 or RPS6KC1 or CDK9 or PIM1 or RIPK1 or NEK1 or MAP2K5 or PAK6 or CDK15 or PRKG2 or BMPR1B or BMP2K or CDKL2 or ACVRL1 or MAP3K12 or TSSK4 or ULK3 or PDPK1 or MINK1 or CSNK1D or MAPK4 or HUNK or AKT1 or PLK4 or MAP3K6 or PRKACB or DYRK3 or MAP3K21 or CDC42BPA or CAMK2D or PLK2 or MYLK4 or TLK2 or CASK or TAF1 or PSKH2 or CAMK2G or PAK1 or ATM or CHEK1 or TAOK2 or LATS2 or CSNK1G3 or NEK7 or UHMK1 or CAMK4 or STK32B or PRKCA or LRRK1 or TNIK or TTN or CDK20 or MAPK13 or BUB1B or SMG1 or DYRK1A or PINK1 or PSKH1 or KALRN or PKN3 or BRSK1 or TAOK1 or SIK3 or NEK8 or RPS6KA4 or PRKAA2 or TSSK3 or MAPKAPK2 or HIPK1 or STK36 or NUAK2 or PRKCI or SNRK or PRKCD or STK17A or CDK5 or FASTK or PRKACG or WNK2 or MELK or STK32C or ILK or WEE1 or MAPK7 or PRKCB or PLK1 or CDK12 or DAPK3 or ULK4 or MAP4K2 or PBK or MLKL or MAP2K1 or CSNK1G1 or STK32A or BUB1 or MAP3K2 or SIK2 or CDK1 or DCLK2 or PRKCE or CDC42BPG or EIF2AK3 or TP53RK or MOS or OXSR1 or MAP3K11 or PLK3 or BRSK2 or ATR or RPS6KB2 or CLK2 or ULK1 or RPS6KA3 or TSSK6 or ERN1 or GAK or AURKB or CLK3 or CSNK1A1L or PAK2 or MAP3K15 or MAPK15 or LMTK1 or LIMK2 or CAMK1D or RIPK4 or TBK1 or CHEK2 or PRKX or IRAK1 or PRKD1 or SRPK3 or CDK10 or MAPK11 or PRKG1 or BCR or MAPK12 or PRKAR1B or SBK1 or LRRK2 or STK31 or PIK3R4 or WNK3 or DAPK1 or NEK5 or MAP3K5 or IRAK4 or PIM3 or TLK1 or STK39 or CDC42BPB or MAP3K3 or BMPR2 or WHR1 or CSNK2B or CDKL4 or TSSK2 or STK38L or TSSK1B or CSNK1E or WEE2 or CDK11B or CDK3 or PRKDC or IKBKE. Closed in the default model.
- H2O + phosphoprotein → [protein] + H+ + Pi in the cytosol. MAR09578 (EC 3.1.3.16), encoded by (PPP3CA and PPP3R1) or (PPP2R1A and PPP2CA) or (PPP2CB and PPP2R1A and PPP2R2A) or PPP5C or PHLPP2 or CTDP1 or PPP2R3A or PPP2R2C or DUSP13B or DUSP12 or PHLPP1 or SSH1 or PPEF1 or PPM1F or CDKN3 or PPM1A or PPP3CB or DUSP3 or PTPMT1 or DUSP16 or EPM2A or DUSP22 or PPM1G or PPP6C or PPP1R3C or DUSP1 or DUSP4 or PPP3CC or RPAP2 or STYXL1 or DUSP9 or PPP1R1B or ILKAP or DUSP26 or PPP1R1A or PPP2R1B or PPM1B or DUSP5 or DUSP6 or SSH2 or DUSP10 or DUSP11 or CTDSP1 or CTDSPL or DUSP15 or PPP4C or PPP1R3A or PPEF2 or PPP2R2B or DUSP2 or DUSP23 or SSU72 or DUSP19 or PPM1K or DUSP7 or PPM1M or UBLCP1 or DUSP18 or PPP2R3B or PPM1D or PPP1CA or SSH3 or PPM1E or CTDSP2 or PPP1R2 or DUSP8 or PPP1CC or PPP3R2 or DUSP28 or DUSP29 or DUSP21 or STYXL2 or PPP1CB or PGAM5 or DUSP14. Closed in the default model.

Subsystem: Isolated